One subsystem of 450.90 (emmamglass/PATHGENN), a genome-scale metabolic model of Legionella longbeachae: 8 reactions and 12 genes.
The model file names no subsystems; reactions are grouped by the subsystem or pathway that their identifiers have in BiGG, VMH, KEGG or MetaCyc, so a group may be only a fragment of its pathway.
The model names genes by KEGG entries, such as llo:LLO_2332. These are probably homologs, not this organism's own genes.

- 3-Aminopropanal + H2O + NAD <=> NADH + 2 H+ + beta-Alanine in the cytosol. 3-aminopropanal:NAD+ oxidoreductase (EC 1.2.1.-, 1.2.1.19, 1.2.1.3), encoded by llo:LLO_2332 or llo:LLO_2488.
- beta-Alanine + Pantoate + ATP => PAN + PPi + AMP + 2 H+ in the cytosol. Pantoate:Beta-Alanine Ligase (Amp-Forming) (EC 6.3.2.1), encoded by llo:LLO_0385.
- 3-Hydroxypropanoyl-CoA <=> H2O + Acrylyl-CoA in the cytosol. 3-Hydroxypropionyl-CoA hydro-lyase (EC 4.2.1.116, 4.2.1.17), encoded by lsh:CAB17_08795 or dex:HWD60_13890 or llo:LLO_1816.
- Acrylyl-CoA + FADH2 => FAD + Propionyl-CoA in the cytosol. Propanoyl-Coa:(Acceptor) 2,3-Oxidoreductase (EC 1.3.99.3), encoded by btrm:SAMEA390648701313 or rmr:Rmar_2208.
- L-Aspartate + H+ => beta-Alanine + CO2 in the cytosol. L-Aspartate 1-Carboxy-Lyase (Beta-Alanine-Forming) (EC 4.1.1.11, 4.1.1.15), encoded by llo:LLO_0125 or llo:LLO_2358 or llo:LLO_2994.
- NAD + CoA + 3-Oxopropanoate <=> NADH + CO2 + Acetyl-CoA in the cytosol. 3-Oxopropanoate:NAD+ oxidoreductase (decarboxylating, (EC 1.2.1.18, 1.2.1.27), encoded by llo:LLO_3271.
- NADP + CoA + 3-Oxopropanoate <=> NADPH + CO2 + Acetyl-CoA in the cytosol. 3-Oxopropanoate:NADP+ oxidoreductase (decarboxylating, (EC 1.2.1.18), encoded by llo:LLO_3271.
- H2O + NADP + 3-Oxopropanoate => NADPH + 2 H+ + Malonate in the cytosol. 3-Oxopropanoate:NADP+ oxidoreductase (EC 1.2.1.15), no gene assigned.

Genes: btrm:SAMEA390648701313, rmr:Rmar_2208, llo:LLO_0385, llo:LLO_2332, llo:LLO_2488, lsh:CAB17_08795, dex:HWD60_13890, llo:LLO_1816, llo:LLO_0125, llo:LLO_2358, llo:LLO_2994, llo:LLO_3271

Subsystem: beta-Alanine metabolism